# Cardiolipin Biosynthesis CL(i-12:0/a-17:0/18:2(9Z,11Z)/i-12:0)[rac] (SMP0595457)

Organism: Rattus norvegicus
Category: Metabolite Pathway / Metabolic
Propagated by homology from SMP0366956

## Description
Cardiolipin (CL) is an important component of the inner mitochondrial membrane where it constitutes about 20% of the total lipid composition. It is essential for the optimal function of numerous enzymes that are involved in mitochondrial energy metabolism (Wikipedia). Cardiolipin biosynthesis occurs mainly in the mitochondria, but there also exists an alternative synthesis route for CDP-diacylglycerol that takes place in the endoplasmic reticulum. This second route may supplement this pathway. All membrane-localized enzymes are coloured dark green in the image. First, dihydroxyacetone phosphate (or glycerone phosphate) from glycolysis is used by the cytosolic enzyme glycerol-3-phosphate dehydrogenase [NAD(+)] to synthesize sn-glycerol 3-phosphate. Second, the mitochondrial outer membrane enzyme glycerol-3-phosphate acyltransferase esterifies an acyl-group to the sn-1 position of sn-glycerol 3-phosphate to form 1-acyl-sn-glycerol 3-phosphate (lysophosphatidic acid or LPA). Third, the enzyme 1-acyl-sn-glycerol-3-phosphate acyltransferase converts LPA into phosphatidic acid (PA or 1,2-diacyl-sn-glycerol 3-phosphate) by esterifying an acyl-group to the sn-2 position of the glycerol backbone. PA is then transferred to the inner mitochondrial membrane to continue cardiolipin synthesis. Fourth, magnesium-dependent phosphatidate cytidylyltransferase catalyzes the conversion of PA into CDP-diacylglycerol. Fifth, CDP-diacylglycerol--glycerol-3-phosphate 3-phosphatidyltransferase synthesizes phosphatidylglycerophosphate (PGP). Sixth, phosphatidylglycerophosphatase and protein-tyrosine phosphatase dephosphorylates PGP to form phosphatidylglycerol (PG). Last, cardiolipin synthase catalyzes the synthesis of cardiolipin by transferring a phosphatidyl group from a second CDP-diacylglycerol to PG. It requires a divalent metal cation cofactor.

## References
PMID 15057822, PMID 22673903, PMID 15489334, PMID 15632090